One subsystem of Lactobacillus plantarum strain Nizo2258 (Tjmoutinho/Lactobacillus), a genome-scale metabolic model of Lactiplantibacillus plantarum: 3 reactions and 1 gene.
The model file names no subsystems; reactions are grouped by the subsystem or pathway that their identifiers have in BiGG, VMH, KEGG or MetaCyc, so a group may be only a fragment of its pathway.

1. L-Isoleucine:2-oxoglutarate aminotransferase, EC 2.6.1.42
   2-Oxoglutarate + L-Isoleucine ⇌ L-Glutamate + 3MOP  (cytosol)
   Genes: 1590_._233_._peg_._180

2. L-Valine:2-oxoglutarate aminotransferase, EC 2.6.1.42, 2.6.1.6
   2-Oxoglutarate + L-Valine ⇌ L-Glutamate + 3-Methyl-2-oxobutanoate  (cytosol)
   Genes: 1590_._233_._peg_._180

3. L-Leucine:2-oxoglutarate aminotransferase, EC 2.6.1.42, 2.6.1.6, 2.6.1.67
   2-Oxoglutarate + L-Leucine ⇌ L-Glutamate + 4MOP  (cytosol)
   Genes: 1590_._233_._peg_._180

Subsystem: Valine, leucine and isoleucine degradation